One subsystem of ecModel (SysBioChalmers/EnzymeConstrained_humanModels), a genome-scale metabolic model of Homo sapiens: 78 reactions and 17 genes.

reaction | equation | compartment | EC | gene rule | PMID
(No1) | LacCer pool [Golgi apparatus] + UDP-N-acetylglucosamine [Golgi apparatus] + 0.00029869 prot_Q9BYG0 [extracellular] → H+ [Golgi apparatus] + lc3Cer [Golgi apparatus] + UDP [Golgi apparatus] | several | - | B3GNT5 | -
(No1) | lc3Cer [Golgi apparatus] + UDP-galactose [Golgi apparatus] + 5.4616e-08 prot_Q9Y2C3 [extracellular] → H+ [Golgi apparatus] + lc4Cer [Golgi apparatus] + UDP [Golgi apparatus] | several | - | B3GALT5 | -
(arm) | GDP-L-fucose + lc4Cer → pmet_HMR_8262 | Golgi apparatus | - | FUT1 or FUT2 | -
(No1) | 2.6558e-08 prot_P19526 [extracellular] + pmet_HMR_8262 [Golgi apparatus] → GDP [Golgi apparatus] + H+ [Golgi apparatus] + type I H glycolipid [Golgi apparatus] | several | - | FUT1 | -
HMR_8263 | type I H glycolipid + UDP-N-acetyl-D-galactosamine → H+ + type I A glycolipid + UDP | Golgi apparatus | - | ABO or ENSG00000281879 | -
(arm) | GDP-L-fucose + type I A glycolipid → pmet_HMR_8264 | Golgi apparatus | - | FUT5 or FUT6 or FUT3 | -
(No1) | 3.4636e-05 prot_Q11128 [extracellular] + pmet_HMR_8264 [Golgi apparatus] → fucacgalfucgalacglcgalgluside heparan sulfate [Golgi apparatus] + GDP [Golgi apparatus] + H+ [Golgi apparatus] | several | - | FUT5 | -
(No2) | 3.4636e-05 prot_P51993 [extracellular] + pmet_HMR_8264 [Golgi apparatus] → fucacgalfucgalacglcgalgluside heparan sulfate [Golgi apparatus] + GDP [Golgi apparatus] + H+ [Golgi apparatus] | several | - | FUT6 | -
(No3) | 3.4636e-05 prot_P21217 [extracellular] + pmet_HMR_8264 [Golgi apparatus] → fucacgalfucgalacglcgalgluside heparan sulfate [Golgi apparatus] + GDP [Golgi apparatus] + H+ [Golgi apparatus] | several | - | FUT3 | -
HMR_8267 | type I H glycolipid + UDP-galactose → H+ + type I B glycolipid + UDP | Golgi apparatus | 2.4.1.40 | ABO or ENSG00000281879 | -
(arm) | GDP-L-fucose + type I B glycolipid → pmet_HMR_8268 | Golgi apparatus | - | FUT5 or FUT6 or FUT3 | -
(No1) | 3.4636e-05 prot_Q11128 [extracellular] + pmet_HMR_8268 [Golgi apparatus] → fucgalfucgalacglcgalgluside heparan sulfate [Golgi apparatus] + GDP [Golgi apparatus] + H+ [Golgi apparatus] | several | - | FUT5 | -
(No2) | 3.4636e-05 prot_P51993 [extracellular] + pmet_HMR_8268 [Golgi apparatus] → fucgalfucgalacglcgalgluside heparan sulfate [Golgi apparatus] + GDP [Golgi apparatus] + H+ [Golgi apparatus] | several | - | FUT6 | -
(No3) | 3.4636e-05 prot_P21217 [extracellular] + pmet_HMR_8268 [Golgi apparatus] → fucgalfucgalacglcgalgluside heparan sulfate [Golgi apparatus] + GDP [Golgi apparatus] + H+ [Golgi apparatus] | several | - | FUT3 | -
(arm) | GDP-L-fucose + type I H glycolipid → pmet_HMR_8271 | Golgi apparatus | - | FUT5 or FUT6 or FUT3 | -
(No1) | 3.4636e-05 prot_Q11128 [extracellular] + pmet_HMR_8271 [Golgi apparatus] → GDP [Golgi apparatus] + glycolipid [Golgi apparatus] | several | - | FUT5 | -
(No2) | 3.4636e-05 prot_P51993 [extracellular] + pmet_HMR_8271 [Golgi apparatus] → GDP [Golgi apparatus] + glycolipid [Golgi apparatus] | several | - | FUT6 | -
(No3) | 3.4636e-05 prot_P21217 [extracellular] + pmet_HMR_8271 [Golgi apparatus] → GDP [Golgi apparatus] + glycolipid [Golgi apparatus] | several | - | FUT3 | -
Fucosyltransferase 3 (Galactoside 3 (4)-L-Fucosyltransferase, Lewis Blood Group Included) 1 (No1) | GDP-L-fucose [Golgi apparatus] + type I H glycolipid [Golgi apparatus] + 3.4636e-05 prot_P21217 [extracellular] → GDP [Golgi apparatus] + H+ [Golgi apparatus] + Leb Glycolipid [Golgi apparatus] | several | - | FUT3 | -
(No2) | 0.039683 prot_Q10981 [extracellular] + pmet_HMR_8262 [Golgi apparatus] → GDP [Golgi apparatus] + H+ [Golgi apparatus] + type I H glycolipid [Golgi apparatus] | several | - | FUT2 | -
(arm) | GDP-L-fucose + lc4Cer → pmet_HMR_8274 | Golgi apparatus | - | FUT5 or FUT6 or FUT3 | -
(No1) | 3.4636e-05 prot_Q11128 [extracellular] + pmet_HMR_8274 [Golgi apparatus] → GDP [Golgi apparatus] + glycolipid [Golgi apparatus] + H+ [Golgi apparatus] | several | - | FUT5 | -
(No2) | 3.4636e-05 prot_P51993 [extracellular] + pmet_HMR_8274 [Golgi apparatus] → GDP [Golgi apparatus] + glycolipid [Golgi apparatus] + H+ [Golgi apparatus] | several | - | FUT6 | -
(No3) | 3.4636e-05 prot_P21217 [extracellular] + pmet_HMR_8274 [Golgi apparatus] → GDP [Golgi apparatus] + glycolipid [Golgi apparatus] + H+ [Golgi apparatus] | several | - | FUT3 | -
(arm) | CMP-N-acetylneuraminate + lc4Cer → pmet_HMR_8318 | Golgi apparatus | - | ST3GAL4 or ST3GAL3 | -
(No1) | 0.00047081 prot_Q11206 [extracellular] + pmet_HMR_8318 [Golgi apparatus] → acngalacglcgalgluside heparan sulfate [Golgi apparatus] + CMP [Golgi apparatus] | several | - | ST3GAL4 | -
(No1) | acngalacglcgalgluside heparan sulfate [Golgi apparatus] + GDP-L-fucose [Golgi apparatus] + 3.4636e-05 prot_P21217 [extracellular] → GDP [Golgi apparatus] + IV3Neu5Ac,III4Fuc-Lc4Cer [Golgi apparatus] | several | - | FUT3 | -
Fucosyltransferase 3 (Galactoside 3 (4)-L-Fucosyltransferase, Lewis Blood Group Included) 1 (No1) | acngalacglcgalgluside heparan sulfate [Golgi apparatus] + GDP-L-fucose [Golgi apparatus] + 3.4636e-05 prot_P21217 [extracellular] → GDP [Golgi apparatus] + H+ [Golgi apparatus] + IV3Neu5Ac,III4Fuc-Lc4Cer [Golgi apparatus] | several | - | FUT3 | -
(No2) | 8.6806e-06 prot_Q11203 [extracellular] + pmet_HMR_8318 [Golgi apparatus] → acngalacglcgalgluside heparan sulfate [Golgi apparatus] + CMP [Golgi apparatus] | several | - | ST3GAL3 | -
(No1) | lc3Cer [Golgi apparatus] + UDP-galactose [Golgi apparatus] + 0.0015694 prot_Q9Y2A9 [extracellular] → H+ [Golgi apparatus] + lactoneotetraosylceramide [Golgi apparatus] + UDP [Golgi apparatus] | several | - | B3GNT3 | -
(No1) | lactoneotetraosylceramide [Golgi apparatus] + UDP-N-acetylglucosamine [Golgi apparatus] + 0.0015694 prot_Q9NY97 [extracellular] → H+ [Golgi apparatus] + nLc5Cer [Golgi apparatus] + UDP [Golgi apparatus] | several | - | B3GNT2 | -
(No1) | nLc5Cer [Golgi apparatus] + UDP-galactose [Golgi apparatus] + 0.0015694 prot_Q9Y2A9 [extracellular] → nLc6Cer [cytosol] + UDP [Golgi apparatus] | several | - | B3GNT3 | -
UDP-GlcNac:Betagal Beta-1, 3-N-Acetylglucosaminyltransferase 3, Golgi Apparatus (No1) | nLc5Cer [Golgi apparatus] + UDP-galactose [Golgi apparatus] + 0.0015694 prot_Q9Y2A9 [extracellular] → H+ [Golgi apparatus] + nLc6Cer [Golgi apparatus] + UDP [Golgi apparatus] | several | - | B3GNT3 | -
(arm) | GDP-L-fucose + nLc6Cer → pmet_HMR_8291 | Golgi apparatus | - | FUT1 or FUT2 | -
(No1) | 2.6558e-08 prot_P19526 [extracellular] + pmet_HMR_8291 [Golgi apparatus] → GDP [Golgi apparatus] + H+ [Golgi apparatus] + VI2Fuc-nLc6 [Golgi apparatus] | several | - | FUT1 | -
HMR_8292 | UDP-N-acetyl-D-galactosamine + VI2Fuc-nLc6 → acgalfucgalacglcgal14acglcgalgluside heparan sulfate + UDP | Golgi apparatus | 2.4.1.40 | ABO or ENSG00000281879 | -
(No1) | acgalfucgalacglcgal14acglcgalgluside heparan sulfate [Golgi apparatus] + UDP-galactose [Golgi apparatus] + 0.0015694 prot_Q9Y2A9 [extracellular] → galacgalfucgalacglcgal14acglcgalgluside heparan sulfate [Golgi apparatus] + UDP [Golgi apparatus] | several | - | B3GNT3 | -
(arm) | galacgalfucgalacglcgal14acglcgalgluside heparan sulfate + GDP-L-fucose → pmet_HMR_8294 | Golgi apparatus | - | FUT1 or FUT2 | -
(No1) | 2.6558e-08 prot_P19526 [extracellular] + pmet_HMR_8294 [Golgi apparatus] → fucgalacgalfucgalacglcgal14acglcgalgluside heparan sulfate [Golgi apparatus] + GDP [Golgi apparatus] | several | - | FUT1 | -
HMR_8295 | fucgalacgalfucgalacglcgal14acglcgalgluside heparan sulfate + UDP-N-acetyl-D-galactosamine → type IIIAb + UDP | Golgi apparatus | 2.4.1.40 | ABO or ENSG00000281879 | -
(No2) | 0.039683 prot_Q10981 [extracellular] + pmet_HMR_8294 [Golgi apparatus] → fucgalacgalfucgalacglcgal14acglcgalgluside heparan sulfate [Golgi apparatus] + GDP [Golgi apparatus] | several | - | FUT2 | -
HMR_8298 | UDP-galactose + VI2Fuc-nLc6 → galfucgalacglcgal14acglcgalgluside heparan sulfate + H+ + UDP | Golgi apparatus | 2.4.1.40 | ABO or ENSG00000281879 | -
(No1) | GDP-L-fucose [Golgi apparatus] + VI2Fuc-nLc6 [Golgi apparatus] + 0.039683 prot_Q9Y231 [extracellular] → fucfucgalacglcgal14acglcgalgluside heparan sulfate [Golgi apparatus] + GDP [Golgi apparatus] | several | - | FUT9 | -
(No1) | fucfucgalacglcgal14acglcgalgluside heparan sulfate [Golgi apparatus] + GDP-L-fucose [Golgi apparatus] + 0.039683 prot_Q9Y231 [extracellular] → fucfucfucgalacglcgal14acglcgalgluside heparan sulfate [Golgi apparatus] + GDP [Golgi apparatus] | several | - | FUT9 | -
(No2) | 0.039683 prot_Q10981 [extracellular] + pmet_HMR_8291 [Golgi apparatus] → GDP [Golgi apparatus] + H+ [Golgi apparatus] + VI2Fuc-nLc6 [Golgi apparatus] | several | - | FUT2 | -
(arm) | 2 GDP-L-fucose + nLc6Cer → pmet_HMR_8301 | Golgi apparatus | - | FUT1 or FUT2 | -
(No1) | 2.6558e-08 prot_P19526 [extracellular] + pmet_HMR_8301 [Golgi apparatus] → fucfucgalacglcgalacglcgal14acglcgalgluside heparan sulfate [Golgi apparatus] + 2 GDP [Golgi apparatus] | several | - | FUT1 | -
HMR_8302 | fucfucgalacglcgalacglcgal14acglcgalgluside heparan sulfate + 2 UDP-galactose → galgalfucfucgalacglcgalacglcgal14acglcgalgluside heparan sulfate + 2 H+ + 2 UDP | Golgi apparatus | 2.4.1.40 | ABO or ENSG00000281879 | -
(No2) | 0.079365 prot_Q10981 [extracellular] + pmet_HMR_8301 [Golgi apparatus] → fucfucgalacglcgalacglcgal14acglcgalgluside heparan sulfate [Golgi apparatus] + 2 GDP [Golgi apparatus] | several | - | FUT2 | -
(No1) | nLc6Cer [Golgi apparatus] + UDP-N-acetylglucosamine [Golgi apparatus] + 0.0015694 prot_Q9NY97 [extracellular] → H+ [Golgi apparatus] + nLc7Cer [Golgi apparatus] + UDP [Golgi apparatus] | several | - | B3GNT2 | -
(No1) | nLc7Cer [Golgi apparatus] + UDP-galactose [Golgi apparatus] + 0.0015694 prot_Q9Y2A9 [extracellular] → H+ [Golgi apparatus] + nLc8Cer [Golgi apparatus] + UDP [Golgi apparatus] | several | - | B3GNT3 | -
(No1) | GDP-L-fucose [Golgi apparatus] + nLc8Cer [Golgi apparatus] + 0.039683 prot_Q9Y231 [extracellular] → fucgalacglc13galacglcgal14acglcgalgluside heparan sulfate [Golgi apparatus] + GDP [Golgi apparatus] | several | - | FUT9 | -
(No1) | fucgalacglc13galacglcgal14acglcgalgluside heparan sulfate [Golgi apparatus] + GDP-L-fucose [Golgi apparatus] + 0.039683 prot_Q9Y231 [extracellular] → fucfucgalacglc13galacglcgal14acglcgalgluside heparan sulfate [Golgi apparatus] + GDP [Golgi apparatus] | several | - | FUT9 | -
(No1) | fucfucgalacglc13galacglcgal14acglcgalgluside heparan sulfate [Golgi apparatus] + GDP-L-fucose [Golgi apparatus] + 0.039683 prot_Q9Y231 [extracellular] → fucfucfucgalacglc13galacglcgal14acglcgalgluside heparan sulfate [Golgi apparatus] + GDP [Golgi apparatus] + H+ [Golgi apparatus] | several | - | FUT9 | -
(No1) | nLc6Cer [Golgi apparatus] + UDP-N-acetylglucosamine [Golgi apparatus] + 0.003781 prot_Q8N0V5 [extracellular] → G00077 [Golgi apparatus] + H+ [Golgi apparatus] + UDP [Golgi apparatus] | several | - | GCNT2 | -
(No1) | G00077 [Golgi apparatus] + UDP-galactose [Golgi apparatus] + 0.0015694 prot_Q9Y2A9 [extracellular] → iso-nLc8Cer [cytosol] + UDP [Golgi apparatus] | several | - | B3GNT3 | -
UDP-GlcNac:Betagal Beta-1, 3-N-Acetylglucosaminyltransferase 3, Golgi Apparatus (No1) | G00077 [Golgi apparatus] + UDP-galactose [Golgi apparatus] + 0.0015694 prot_Q9Y2A9 [extracellular] → H+ [Golgi apparatus] + UDP [Golgi apparatus] + I-Antigen [Golgi apparatus] | several | - | B3GNT3 | -
Galactoside 2-Alpha-L-Fucosyltransferase 1 (No1) | 2 GDP-L-fucose [Golgi apparatus] + I-Antigen [Golgi apparatus] + 2.6558e-08 prot_P19526 [extracellular] → fucfucgalacglcgalacglcgal14acglcgalgluside heparan sulfate [Golgi apparatus] + 2 GDP [Golgi apparatus] + 2 H+ [Golgi apparatus] | several | - | FUT1 | -
(No1) | GDP-L-fucose [Golgi apparatus] + nLc6Cer [Golgi apparatus] + 0.039683 prot_Q9Y231 [extracellular] → GDP [Golgi apparatus] + H+ [Golgi apparatus] + V3Fuc-nLc6Cer [Golgi apparatus] | several | - | FUT9 | -
(No1) | GDP-L-fucose [Golgi apparatus] + V3Fuc-nLc6Cer [Golgi apparatus] + 0.039683 prot_Q9Y231 [extracellular] → fucfuc132galacglcgal14acglcgalgluside heparan sulfate [Golgi apparatus] + GDP [Golgi apparatus] + H+ [Golgi apparatus] | several | - | FUT9 | -
(No1) | GDP-L-fucose [Golgi apparatus] + nLc6Cer [Golgi apparatus] + 0.039683 prot_Q9Y231 [extracellular] → GDP [Golgi apparatus] + H+ [Golgi apparatus] + III3Fuc-nLc6Cer [Golgi apparatus] | several | - | FUT9 | -
(No1) | CMP-N-acetylneuraminate [Golgi apparatus] + nLc6Cer [Golgi apparatus] + 0.00047081 prot_Q9Y274 [extracellular] → CMP [Golgi apparatus] + H+ [Golgi apparatus] + VI3NeuAc-nLc6Cer [Golgi apparatus] | several | - | ST3GAL6 | -
(arm) | GDP-L-fucose + lactoneotetraosylceramide → pmet_HMR_8280 | Golgi apparatus | - | FUT1 or FUT2 | -
(No1) | 2.6558e-08 prot_P19526 [extracellular] + pmet_HMR_8280 [Golgi apparatus] → GDP [Golgi apparatus] + H+ [Golgi apparatus] + type II H glycolipid [Golgi apparatus] | several | - | FUT1 | -
HMR_8281 | type II H glycolipid + UDP-galactose → galfuc12gal14acglcgalgluside heparan sulfate + H+ + UDP | Golgi apparatus | 2.4.1.40 | ABO or ENSG00000281879 | -
HMR_8284 | type II H glycolipid + UDP-N-acetyl-D-galactosamine → acgalfuc12gal14acglcgalgluside heparan sulfate + H+ + UDP | Golgi apparatus | 2.4.1.40 | ABO or ENSG00000281879 | -
(No1) | acgalfuc12gal14acglcgalgluside heparan sulfate [Golgi apparatus] + UDP-galactose [Golgi apparatus] + 0.0015694 prot_Q9Y2A9 [extracellular] → galacgalfuc12gal14acglcgalgluside heparan sulfate [Golgi apparatus] + UDP [Golgi apparatus] | several | - | B3GNT3 | -
(arm) | galacgalfuc12gal14acglcgalgluside heparan sulfate + GDP-L-fucose → pmet_HMR_8286 | Golgi apparatus | - | FUT1 or FUT2 | -
(No1) | 2.6558e-08 prot_P19526 [extracellular] + pmet_HMR_8286 [Golgi apparatus] → GDP [Golgi apparatus] + type III H glycolipid [Golgi apparatus] | several | - | FUT1 | -
HMR_8288 | type III H glycolipid + UDP-N-acetyl-D-galactosamine → H+ + type III A glycolipid + UDP | Golgi apparatus | 2.4.1.40 | ABO or ENSG00000281879 | -
(No2) | 0.039683 prot_Q10981 [extracellular] + pmet_HMR_8286 [Golgi apparatus] → GDP [Golgi apparatus] + type III H glycolipid [Golgi apparatus] | several | - | FUT2 | -
(No1) | GDP-L-fucose [Golgi apparatus] + type II H glycolipid [Golgi apparatus] + 0.039683 prot_Q9Y231 [extracellular] → GDP [Golgi apparatus] + glycolipid [Golgi apparatus] | several | - | FUT9 | -
Alpha- (1, 3)-Fucosyltransferase (No1) | GDP-L-fucose [Golgi apparatus] + type II H glycolipid [Golgi apparatus] + 0.039683 prot_Q9Y231 [extracellular] → GDP [Golgi apparatus] + H+ [Golgi apparatus] + Ley Glycolipid [Golgi apparatus] | several | - | FUT9 | -
(No2) | 0.039683 prot_Q10981 [extracellular] + pmet_HMR_8280 [Golgi apparatus] → GDP [Golgi apparatus] + H+ [Golgi apparatus] + type II H glycolipid [Golgi apparatus] | several | - | FUT2 | -
(No1) | GDP-L-fucose [Golgi apparatus] + lactoneotetraosylceramide [Golgi apparatus] + 0.039683 prot_Q9Y231 [extracellular] → GDP [Golgi apparatus] + H+ [Golgi apparatus] + lacto-N-fucopentaosyl-III-ceramide [Golgi apparatus] | several | - | FUT9 | -
(No1) | CMP-N-acetylneuraminate [Golgi apparatus] + lactoneotetraosylceramide [Golgi apparatus] + 0.00047081 prot_Q9Y274 [extracellular] → CMP [Golgi apparatus] + H+ [Golgi apparatus] + sialyl-3-paragloboside [Golgi apparatus] | several | - | ST3GAL6 | -
(No1) | GDP-L-fucose [Golgi apparatus] + sialyl-3-paragloboside [Golgi apparatus] + 0.039683 prot_Q9Y231 [extracellular] → GDP [Golgi apparatus] + H+ [Golgi apparatus] + IV3NeuAc,III3Fuc-nLc4Cer [Golgi apparatus] | several | - | FUT9 | -
(No1) | CMP-N-acetylneuraminate [Golgi apparatus] + sialyl-3-paragloboside [Golgi apparatus] + 0.00047081 prot_O15466 [extracellular] → 3,8-LD1 [Golgi apparatus] + CMP [Golgi apparatus] + H+ [Golgi apparatus] | several | - | ST8SIA5 | -

Subsystem: Blood group biosynthesis